Organism: Escherichia coli K-12 MG1655
Source: ECMDB

Reactions of these enzymes among the pathway's metabolites:
1. Dihydroxyacetone phosphate + Hydrogen Ion + NADPH => NADP + Glycerol 3-phosphate; enzyme: Glycerol-3-phosphate dehydrogenase [NAD(P)+] (gpsA)
2. DG(19:1(9Z)/18:1(9Z)/0:0) + Hydrogen Ion + Cytidine triphosphate => Pyrophosphate + CDP-DG(19:1(9Z)/18:1(9Z)); enzyme: Phosphatidate cytidylyltransferase (cdsA)
3. CDP-DG(19:1(9Z)/18:1(9Z)) + Glycerol 3-phosphate => Hydrogen Ion + Cytidine monophosphate + PGP(18:1(9Z)/18:1(9Z)); enzyme: CDP-diacylglycerol--glycerol-3-phosphate 3-phosphatidyltransferase (pgsA)
4. 2 PGP(17:0/18:1(11Z)) + Water => 2 PG(17:0/18:1(11Z)) + Phosphate; enzyme: Phosphatidylglycerophosphatase A (pgpA), Phosphatidylglycerophosphatase B (pgpB)

Proteins:
1-acyl-sn-glycerol-3-phosphate acyltransferase (plsC, b3018, P26647); Acyl carrier protein (acpP, b1094, P0A6A8); CDP-diacylglycerol--glycerol-3-phosphate 3-phosphatidyltransferase (pgsA, b1912, P0ABF8); CDP-diacylglycerol--serine O-phosphatidyltransferase (pssA, b2585, P23830); Cardiolipin synthase C (clsC, b1046, P75919); Glycerol-3-phosphate acyltransferase (plsB, b4041, P0A7A7); Glycerol-3-phosphate dehydrogenase [NAD(P)+] (gpsA, b3608, P0A6S7); Phosphatidate cytidylyltransferase (cdsA, b0175, P0ABG1); Phosphatidylglycerophosphatase A (pgpA, b0418, P18200); Phosphatidylglycerophosphatase B (pgpB, b1278, P0A924)

Metabolites:
CDP-DG(19:1(9Z)/18:1(9Z)); CL(17:0cycw7c/18:1(9Z)/17:0cycw7c/17:0cycw7c); Coenzyme A; Cytidine monophosphate; Cytidine triphosphate; DG(19:1(9Z)/18:1(9Z)/0:0); Dihydroxyacetone phosphate; Ethanolamine; Glycerol 3-phosphate; Hydrogen ion; L-Serine; LPA(18:1(9Z)/0:0); NADP; NADPH; Octadecenoyl-CoA (N-C18:1CoA); PE(17:0cycw7c/17:0cycw7c); PG(17:0/18:1(11Z)); PGP(17:0/18:1(11Z)); PGP(18:1(9Z)/18:1(9Z)); PS(19:iso/18:1(9Z)); Phosphate; Pyrophosphate; Stearoyl-CoA; Water

Pathway: phospholipid biosynthesis (CL(17:0cycw7c/18:1(9Z)/17:0cycw7c/17:0cycw7c)) (PW001465)